483.52 (emmamglass/Bacterial_Pathogens_GENRE_Database): genome-scale metabolic model of Neisseria cinerea
File 483.52.sbml in the GitHub repository emmamglass/Bacterial_Pathogens_GENRE_Database.

The model has 1060 reactions, 1155 metabolites and 728 genes. Metabolites by compartment: cytosol 1114, extracellular 41.
The model file names no subsystems; reactions are grouped by the subsystem or pathway that their identifiers have in BiGG, VMH, KEGG or MetaCyc, so a group may be only a fragment of its pathway.

Subsystems (reactions, genes):
- Reactions with no subsystem: 124, 121
- Purine metabolism: 72, 84
- Pyrimidine metabolism: 49, 61
- Fatty acid biosynthesis: 42, 20
- Exchange and demand reactions: 42, 0
- Transport: 37, 0
- Cysteine and methionine metabolism: 23, 21
- Porphyrin and chlorophyll metabolism: 22, 28
- Glycolysis / Gluconeogenesis: 21, 28
- Lipopolysaccharide biosynthesis: 20, 23
- Glycerophospholipid metabolism: 20, 14
- Metabolism of xenobiotics by cytochrome P450: 20, 6
- Aminoacyl-tRNA biosynthesis: 20, 28
- Glycine, serine and threonine metabolism: 19, 25
- Phenylalanine, tyrosine and tryptophan biosynthesis: 19, 22
- Folate biosynthesis: 19, 15
- Ubiquinone and other terpenoid-quinone biosynthesis: 19, 18
- Alanine, aspartate and glutamate metabolism: 18, 22
- Valine, leucine and isoleucine biosynthesis: 17, 12
- Pentose phosphate pathway: 16, 15
- Valine, leucine and isoleucine degradation: 16, 7
- Arginine and proline metabolism: 15, 14
- One carbon pool by folate: 15, 13
- Nicotinate and nicotinamide metabolism: 13, 19
- Pantothenate and CoA biosynthesis: 12, 13
- Citrate cycle (TCA cycle): 12, 19
- Carotenoid biosynthesis: 12, 5
- Terpenoid backbone biosynthesis: 11, 10
- Amino sugar and nucleotide sugar metabolism: 11, 13
- Riboflavin metabolism: 11, 10
- Vitamin B6 metabolism: 11, 7
- Nitrogen metabolism: 10, 16
- Pyruvate metabolism: 10, 11
- Lysine biosynthesis: 10, 14
- Thiamine metabolism: 9, 10
- Methane metabolism: 9, 10
- Glyoxylate and dicarboxylate metabolism: 8, 18
- Fatty Acid Degradation: 7, 7
- Fluorobenzoate degradation: 7, 2
- Fatty acid elongation: 7, 1
- Fructose and mannose metabolism: 7, 7
- Peptidoglycan biosynthesis: 7, 15
- Biotin metabolism: 6, 6
- Phenylalanine metabolism: 6, 8
- Tyrosine metabolism: 6, 6
- Glutathione metabolism: 6, 6
- Selenocompound metabolism: 6, 17
- Streptomycin biosynthesis: 6, 8
- Glucosinolate biosynthesis: 6, 1
- Tryptophan metabolism: 5, 7
- Chlorocyclohexane and chlorobenzene degradation: 5, 1
- Xylene degradation: 5, 2
- Drug metabolism - other enzymes: 5, 4
- Starch and sucrose metabolism: 4, 5
- Aminobenzoate degradation: 4, 5
- Drug metabolism - cytochrome P450: 4, 6
- Toluene degradation: 4, 2
- Galactose metabolism: 4, 7
- beta-Alanine metabolism: 4, 4
- Benzoate degradation: 4, 3
- Lysine degradation: 4, 3
- Propanoate metabolism: 4, 5
- Inositol phosphate metabolism: 4, 2
- Sulfur metabolism: 3, 3
- Histidine metabolism: 3, 2
- Retinol metabolism: 3, 4
- fatty acid beta-oxidation II (peroxisome): 3, 2
- Biosynthesis of ansamycins: 3, 2
- Glycerolipid metabolism: 3, 7
- Monoterpenoid biosynthesis: 3, 1
- Pentose and glucuronate interconversions: 3, 3
- Nitrotoluene degradation: 3, 1
- D-Glutamine and D-glutamate metabolism: 3, 4
- Phenylpropanoid biosynthesis: 3, 2
- Styrene degradation: 2, 3
- Cyanoamino acid metabolism: 2, 1
- Chloroalkane and chloroalkene degradation: 2, 5
- Naphthalene degradation: 2, 3
- Biosynthesis of type II polyketide products: 2, 1
- molybdenum cofactor biosynthesis: 2, 4
- Lipoic acid metabolism: 2, 1
- D-Alanine metabolism: 2, 3
- Carbon fixation in photosynthetic organisms: 2, 2
- Taurine and hypotaurine metabolism: 2, 3
- Ether lipid metabolism: 2, 1
- alpha-Linolenic acid metabolism: 2, 1
- Tropane, piperidine and pyridine alkaloid biosynthesis: 2, 1
- Butanoate metabolism: 2, 1
- glycerol degradation V: 1, 1
- C5-Branched dibasic acid metabolism: 1, 2
- unsaturated, even numbered fatty acid beta-oxidation: 1, 1
- cyanate degradation: 1, 2
- pyruvate fermentation to acetate and lactate I: 1, 6
- superpathway of cytosolic glycolysis (plants), pyruvate dehydrogenase and TCA cycle: 1, 5
- Cutin, suberine and wax biosynthesis: 1, 1
- Limonene and pinene degradation: 1, 1
- superpathway of (Kdo)2-lipid A biosynthesis: 1, 1
- Biosynthesis of unsaturated fatty acids: 1, 3
- Glycosphingolipid biosynthesis - ganglio series: 1, 2
- N-Glycan biosynthesis: 1, 1
- superpathway of seleno-compound metabolism: 1, 2
- Kdo transfer to lipid IVA III (Chlamydia): 1, 2
- enterobacterial common antigen biosynthesis: 1, 1
- Butirosin and neomycin biosynthesis: 1, 2
- Arachidonic acid metabolism: 1, 1
- Linoleic acid metabolism: 1, 1
- Caprolactam degradation: 1, 1
- Zeatin biosynthesis: 1, 1
- lovastatin biosynthesis: 1, 0
- oleate biosynthesis III (cyanobacteria): 1, 0
- L-proline biosynthesis II (from arginine): 1, 0
- hydrogen sulfide biosynthesis II (mammalian): 1, 0
- L-methionine biosynthesis II (plants): 1, 0
- superpathway of coenzyme A biosynthesis III (mammals): 1, 0
- superpathway of phospholipid biosynthesis I (bacteria): 1, 0
- archaetidylserine and archaetidylethanolamine biosynthesis: 1, 0

Biomass reaction Biomass Reaction: 0.4 Protein biosynthesis + 0.15 RNA transcription + 0.05 DNA replication + 0.05 Lipid + 0.2 Cofactor Pool + 20 H2O + 20 ATP => Biomass + 20 ADP + 20 Phosphate